Lactobacillus brevis strain SRCM101106 (Tjmoutinho/Lactobacillus): beta-Alanine metabolism
Organism: Levilactobacillus brevis
3 reactions and 4 genes.
The model file names no subsystems; reactions are grouped by the subsystem or pathway that their identifiers have in BiGG, VMH, KEGG or MetaCyc, so a group may be only a fragment of its pathway.

1. N-Acetyl-beta-alanine amidohydrolase (rxn00658_c), EC 3.5.1.21
   H2O + N-Acetyl-beta-alanine ⇌ Acetate + beta-Alanine  (cytosol)
   Genes: 1580_._127_._peg_._463

2. 3-aminopropanal:NAD+ oxidoreductase (rxn00653_c), EC 1.2.1.-, 1.2.1.19, 1.2.1.3
   NADH + 2 H+ + beta-Alanine ⇌ H2O + NAD + 3-Aminopropanal  (cytosol)
   Genes: 1580_._127_._peg_._2352

3. L-aspartate 1-carboxy-lyase (beta-alanine-forming) (rxn00346_c), EC 4.1.1.11, 4.1.1.15
   L-Aspartate + H+ → CO2 + beta-Alanine  (cytosol)
   Genes: 1580_._127_._peg_._1887 or 1580_._127_._peg_._2372

Genes: 1580_._127_._peg_._463, 1580_._127_._peg_._1887, 1580_._127_._peg_._2372, 1580_._127_._peg_._2352